AGORA2 Streptococcus agalactiae GB00904: Glutathione metabolism
Organism: Streptococcus agalactiae GB00904
5 reactions and 6 genes.

- L-cysteinylglycine + Water -> L-cysteine + Glycine in the cytosol. Alanyl Aminopeptidase (Cys-Gly) (EC 3.4.11.1, 3.4.11.2, 3.4.11.23, 3.4.13.-, 3.4.13.18), encoded by (SAG0354_RS111890 or QOR44_RS04050 [WP_000631567.1]) or SAG0354_RS119855. Rhea 28786; KEGG R00899; MetaNetX MNXR95828.
- ATP + L-cysteine + L-glutamate -> ADP + gamma-L-Glutamyl-L-cysteine + proton + hydrogenphosphate in the cytosol. Gamma-Glutamylcysteine Synthetase (EC 6.3.2.2), encoded by SAG0354_RS118370. Rhea 13288; KEGG R00894; MetaNetX MNXR100074.
- ATP + gamma-L-Glutamyl-L-cysteine + Glycine -> ADP + Reduced glutathione + proton + hydrogenphosphate in the cytosol. Glutathione Synthetase (EC 6.3.2.3), encoded by SAG0354_RS118370. Rhea 13560; KEGG R00497; MetaNetX MNXR100450.
- 2 Reduced glutathione + Nicotinamide adenine dinucleotide phosphate <-> Oxidized glutathione + proton + Nicotinamide adenine dinucleotide phosphate - reduced in the cytosol. glutathione disulfide reductase (EC 1.8.1.7), encoded by SAG0354_RS113315. MetaNetX MNXR2826.
- N1,N8-Bis(glutathionyl)spermidine + Hydroperoxide <-> Water + ROH + Trypanothione disulfide in the cytosol. trypanothione:hydroperoxide oxidoreductase, encoded by WP_000060540.1.